Folate biosynthesis in an organism or community that the file does not name
Subsystem of L_helveticus_CNRZ32 (BioSystemsUM/lab_models), a genome-scale metabolic model of an organism or community that the file does not name. It holds 3 reactions and 4 genes.
The model file names no subsystems; reactions are grouped by the subsystem or pathway that their identifiers have in BiGG, VMH, KEGG or MetaCyc, so a group may be only a fragment of its pathway.

- 2-Amino-4-hydroxy-6-(erythro-1,2,3-trihydroxypropyl)dihydropteridine triphosphate + H2O -> Dihydroneopterin monophosphate + H+ + Diphosphate in the cytoplasm. Dihydroneopterin triphosphate pyrophosphatase (EC 3.6.1.67), encoded by LHE_RS17895.
- ATP + L-Glutamate + 5,6,7,8-Tetrahydrofolate -> ADP + H+ + Phosphate + Tetrahydrofolyl Glu 2 in the cytoplasm. Tetrahydrofolate:L-glutamate gamma-ligase (ADP-forming) (EC 6.3.2.17), encoded by LHE_RS16120 or LHE_RS17885.
- 4-Aminobenzoate + 6-hydroxymethyl dihydropterin -> Dihydropteroate + H2O in the cytoplasm. 6-(Hydroxymethyl)-7,8-dihydropterin + 4-Aminobenzoate => Dihydropteroate + H2O, encoded by folP.